Others in Hafnia alvei ATCC 51873
Subsystem of AGORA 1.03 Hafnia alvei ATCC 51873, a genome-scale metabolic model of Hafnia alvei ATCC 51873. It holds 4 reactions and 10 genes.

- L-Carnitinyl-CoA <=> crotonobetainyl-CoA + H2O in the cytosol. Carnityl-CoA dehydratse (EC 4.2.1.149), encoded by g.23113.CDS.4083.
- Malonate + H+ => acetate + CO2 in the cytosol. Malonate decarboxylase, encoded by (g.23113.CDS.3404) and (g.23113.CDS.3251) and (g.23113.CDS.3153) and (g.23113.CDS.3289) and (g.23113.CDS.3959) and (g.23113.CDS.3962) and (g.23113.CDS.3481).
- NADP+ + Protein dithiol <=> H+ + NADPH + Protein disulfide in the cytosol. NADPH protein-disulfide oxidoreductase, encoded by g.23113.CDS.2102.
- H2O + Peptide-L-methionine + Oxidized thioredoxin <=> Peptide-L-methionine (R)-S-oxide + Reduced thioredoxin in the cytosol. Peptide-methionine thioredoxin-disulfide S-oxidoreductase, encoded by g.23113.CDS.2546.